One subsystem of SRR9221928.asm1 (Gibbons-Lab/2021_microbiome_course_data), a genome-scale metabolic model of an organism or community that the file does not name: 57 reactions and 52 genes.
The model file names no subsystems; reactions are grouped by the subsystem or pathway that their identifiers have in BiGG, VMH, KEGG or MetaCyc, so a group may be only a fragment of its pathway.

- Calcium [cytosol] + Sodium [periplasm] <=> Calcium [periplasm] + Sodium [cytosol]. Calcium / sodium antiporter (1:1), encoded by k141_378_13.
- ATP [cytosol] + Copper [cytosol] + H2O [cytosol] => ADP [cytosol] + Copper [periplasm] + H+ [cytosol] + Phosphate [cytosol]. Copper (Cu+2) ABC transporter (periplasm) (EC 3.6.3.4), encoded by k141_128_28 or k141_268_249.
- 2-3-dihydroxybenzoylserine trimer-Fe-III [extracellular space] + H+ [periplasm] => 2-3-dihydroxybenzoylserine trimer-Fe-III [periplasm] + H+ [cytosol]. 23dhbsz3  Fe III import, encoded by k141_257_10 or k141_326_36.
- ATP [cytosol] + 2-3-dihydroxybenzoylserine trimer-Fe-III [periplasm] + H2O [cytosol] => ADP [cytosol] + 2-3-dihydroxybenzoylserine trimer-Fe-III [cytosol] + H+ [cytosol] + Phosphate [cytosol]. 23dhbsz3 Fe III transport via ABC system periplasm, encoded by k141_368_243 and k141_368_244.
- 2 2-3-dihydroxybenzoylserine trimer-Fe-III + Nicotinamide adenine dinucleotide phosphate - reduced => 2 2-3-dihydroxybenzoylserine trimer + 2 Fe2+ + 3 H+ + Nicotinamide adenine dinucleotide phosphate in the cytosol. Fe(III)-(2,3-dihydroxybenzoylserine)3 reductase via NADPH, no gene assigned.
- 2-3-dihydroxybenzoylserine trimer + H2O => 2-3-dihydroxybenzoylserine dimer + 2,3-dihydroxybenzoylserine + H+ in the cytosol. 23DHBS polymer hydrolase, no gene assigned.
- 2-3-dihydroxybenzoylserine dimer + H2O => 2 2,3-dihydroxybenzoylserine + H+ in the cytosol. 23DHBS polymer hydrolase, no gene assigned.
- Fe2+ [cytosol] + H+ [periplasm] => Fe2+ [periplasm] + H+ [cytosol]. Iron (Fe+2) transport out via proton antiport (periplasm), encoded by k141_268_30.
- ATP [cytosol] + Fe2+ [periplasm] + H2O [cytosol] => ADP [cytosol] + Fe2+ [cytosol] + H+ [cytosol] + Phosphate [cytosol]. Iron (II) transport via ABC system (periplasm), encoded by k141_303_215 or k141_393_113.
- 4 Fe2+ + 4 H+ + O2 => 4 Iron (Fe3+) + 2 H2O in the cytosol. Ferroxidase (EC 1.16.3.1), encoded by k141_170_1 or k141_89_110.
- Fe2+ [periplasm] + H+ [periplasm] => Fe2+ [cytosol] + H+ [cytosol]. Iron (II) transport in via proton symport (periplasm), encoded by k141_303_135.
- 4 Fe2+ + 4 H+ + O2 => 4 Iron (Fe3+) + 2 H2O in the periplasm. Ferroxidase (EC 1.16.3.1), no gene assigned.
- ATP [cytosol] + Iron (Fe3+) [periplasm] + H2O [cytosol] => ADP [cytosol] + Iron (Fe3+) [cytosol] + H+ [cytosol] + Phosphate [cytosol]. Iron (III) transport via ABC system (periplasm to cytoplasm) (EC 3.6.3.30), encoded by k141_303_118 or (k141_293_46 and k141_303_118).
- ATP [cytosol] + Fe(III)dicitrate [periplasm] + H2O [cytosol] => ADP [cytosol] + 2 Citrate [cytosol] + Iron (Fe3+) [cytosol] + H+ [cytosol] + Phosphate [cytosol]. Iron transport from ferric-dicitrate via ABC system (periplasm), encoded by k141_368_243 or (k141_268_141 and k141_368_244) or (k141_368_243 and k141_368_244).
- ATP [cytosol] + Fe-enterobactin [periplasm] + H2O [cytosol] => ADP [cytosol] + Fe-enterobactin [cytosol] + H+ [cytosol] + Phosphate [cytosol]. Fe-enterobactin transport via ABC system (periplasm) (EC 3.6.3.34), encoded by (k141_268_141 and k141_368_244) or (k141_368_243 and k141_368_244) or (k141_268_141 and k141_268_142 and k141_368_244).
- 2 Fe-enterobactin + Nicotinamide adenine dinucleotide phosphate - reduced => 2 Enterochelin + 2 Fe2+ + H+ + Nicotinamide adenine dinucleotide phosphate in the cytosol. Fe-enterobactin reduction via nadph, no gene assigned.
- Enterochelin [periplasm] + H+ [periplasm] => Enterochelin [extracellular space] + H+ [cytosol]. Enterochelin transport (secretion periplasm), no gene assigned.
- ATP [cytosol] + H2O [cytosol] + Mercury charged 2 [cytosol] => ADP [cytosol] + H+ [cytosol] + Mercury charged 2 [periplasm] + Phosphate [cytosol]. Mercury (Hg+2) ABC transporter (periplasm), encoded by k141_128_28.
- H+ [periplasm] + Mercury charged 2 [cytosol] => H+ [cytosol] + Mercury charged 2 [periplasm]. Mercury (Hg+2) transport out via proton antiport (periplasm), encoded by k141_268_30.
- Magnesium [periplasm] => Magnesium [cytosol]. Magnesium (+2) transport in via diffusion, encoded by k141_276_5.
- ATP [cytosol] + H2O [cytosol] + Magnesium [periplasm] => ADP [cytosol] + H+ [cytosol] + Magnesium [cytosol] + Phosphate [cytosol]. Magnesium (Mg+2) ABC transporter (ubtake, periplasm) (EC 3.6.3.2), encoded by k141_293_206 or (k141_276_5 and k141_89_91).
- 2 H+ [periplasm] + Sodium [cytosol] => 2 H+ [cytosol] + Sodium [periplasm]. Sodium proton antiporter (H:NA is 2) (periplasm), encoded by k141_268_234.
- H+ [periplasm] + Sodium [cytosol] => H+ [cytosol] + Sodium [periplasm]. Sodium transport out via proton antiport (cytoplasm to periplasm), encoded by k141_118_13 or k141_151_69 or k141_368_37 or k141_37_10.
- Ammonium [periplasm] <=> Ammonium [cytosol]. Ammonia reversible transport (periplasm), spontaneous (no gene).
- O2 [periplasm] <=> O2 [cytosol]. O2 transport via diffusion (periplasm), spontaneous (no gene).
- Phosphate [cytosol] => Phosphate [periplasm]. Phosphate export via facillated diffusion (periplasm), encoded by k141_393_105.
- ATP [cytosol] + H2O [cytosol] + Phosphate [periplasm] => ADP [cytosol] + H+ [cytosol] + 2 Phosphate [cytosol]. Phosphate transport via ABC system (uptake, periplasm) (EC 3.6.3.27), encoded by k141_293_23 and k141_293_24 and k141_293_25.
- ATP [cytosol] + H2O [cytosol] + Salmochelin-S4-Fe-III [periplasm] => ADP [cytosol] + H+ [cytosol] + Phosphate [cytosol] + Salmochelin-S4-Fe-III [cytosol]. Salmochelin S4 Fe III transport via ABC system periplasm, encoded by (k141_368_243 and k141_368_244) or (k141_268_141 and k141_268_142 and k141_368_244).
- Reduced FMN + 2 Salmochelin-S4-Fe-III => 2 Fe2+ + FMN C17H19N4O9P + 4 H+ + 2 Salmochelin-S4 in the cytosol. Salmochelin S4 Fe III reduction Fe III unloading, no gene assigned.
- H+ [periplasm] + Salmochelin-S4 [periplasm] => H+ [cytosol] + Salmochelin-S4 [extracellular space]. Salmochelin S4 transport secretion periplasm, no gene assigned.
- Selenite [extracellular space] <=> Selenite [cytosol]. Selenite transport via diffusion, cytosol, no gene assigned.
- ATP [cytosol] + H2O [cytosol] + Selenate [periplasm] => ADP [cytosol] + H+ [cytosol] + Phosphate [cytosol] + Selenate [cytosol]. Selenatenate transport via ABC system (periplasm), encoded by k141_257_137 or k141_293_46 or (k141_257_137 and k141_37_68).
- 2 H+ [periplasm] + Selenate [periplasm] => 2 H+ [cytosol] + Selenate [cytosol]. Selenate transport via proton symport (periplasm), encoded by k141_257_137.
- ATP [cytosol] + H2O [cytosol] + Selenite [periplasm] => ADP [cytosol] + H+ [cytosol] + Phosphate [cytosol] + Selenite [cytosol]. Selenite ABC transporter (periplasm), encoded by k141_257_137.
- H+ [periplasm] + Selenite [periplasm] => H+ [cytosol] + Selenite [cytosol]. Selenite transport via proton symport (periplasm), encoded by k141_257_137.
- H+ [periplasm] + Sulfate [periplasm] => H+ [cytosol] + Sulfate [cytosol]. Sulfate transport in via proton symport (periplasm to cytoplasm), encoded by k141_393_293.
- ATP [cytosol] + H2O [cytosol] + Sulfate [periplasm] => ADP [cytosol] + H+ [cytosol] + Phosphate [cytosol] + Sulfate [cytosol]. Sulfate transport via ABC system (periplasm) (EC 3.6.3.25), encoded by k141_257_137 or k141_37_4 or (k141_257_137 and k141_37_68) or (k141_293_25 and k141_37_67).
- ATP [cytosol] + H2O [cytosol] + Thiosulfate [periplasm] => ADP [cytosol] + H+ [cytosol] + Phosphate [cytosol] + Thiosulfate [cytosol]. Thiosulfate transport via ABC system (periplasm) (EC 3.6.3.25), encoded by k141_257_137 or k141_37_4 or (k141_257_137 and k141_37_68).
- ATP [cytosol] + Cadmium [cytosol] + H2O [cytosol] => ADP [cytosol] + Cadmium [periplasm] + H+ [cytosol] + Phosphate [cytosol]. Cadmium (Cd+2) ABC transporter (periplasm) (EC 3.6.3.3, 3.6.3.46), encoded by k141_128_28.
- Cadmium [periplasm] => Cadmium [cytosol]. Cadmium (+2) transport in via permease (no H+), no gene assigned.
- Cadmium [cytosol] + H+ [periplasm] => Cadmium [periplasm] + H+ [cytosol]. Cadmium (Cd+2) transport out via proton antiport (periplasm), encoded by k141_268_30.
- 2 Chloride [cytosol] + H+ [periplasm] => 2 Chloride [periplasm] + H+ [cytosol]. Chloride transport out via proton antiport (2:1) (periplasm), encoded by k141_118_33 or k141_118_74.
- Chloride [periplasm] => Chloride [cytosol]. Chloride ion transport in via diffusion (periplasm), encoded by k141_118_33.
- ATP [cytosol] + Co2+ [cytosol] + H2O [cytosol] => ADP [cytosol] + Co2+ [periplasm] + H+ [cytosol] + Phosphate [cytosol]. Cobalt (Co+2) ABC transporter (periplasm), encoded by k141_128_28 or (k141_303_200 and k141_303_295).
- ATP [cytosol] + Co2+ [periplasm] + H2O [cytosol] => ADP [cytosol] + Co2+ [cytosol] + H+ [cytosol] + Phosphate [cytosol]. Cobalt II transport via ABC system periplasm I, encoded by k141_268_59 or (k141_303_200 and k141_303_295).
- Co2+ [cytosol] + H+ [periplasm] => Co2+ [periplasm] + H+ [cytosol]. Cobalt (Co+2) transport out via proton antiport (periplasm), encoded by k141_268_30.
- ATP [cytosol] + H2O [cytosol] + Potassium [periplasm] => ADP [cytosol] + H+ [cytosol] + Potassium [cytosol] + Phosphate [cytosol]. Potassium ABC transporter (periplasm) (EC 3.6.3.10, 3.6.3.12), encoded by (k141_368_30 and k141_368_31) or (k141_368_29 and k141_368_30 and k141_368_31) or (k141_368_27 and k141_368_29 and k141_368_30 and k141_368_31).
- H+ [periplasm] + Potassium [cytosol] => H+ [cytosol] + Potassium [periplasm]. Potassium transport out via proton antiport (periplasm), encoded by k141_110_44 or k141_110_91 or k141_122_25 or k141_257_64.
- H+ [periplasm] + Potassium [periplasm] => H+ [cytosol] + Potassium [cytosol]. Potassium transport in via proton symport (periplasm), encoded by k141_102_58 or k141_151_13.
- H+ [periplasm] + Manganese [cytosol] => H+ [cytosol] + Manganese [periplasm]. Manganese (Mn+2) transport out via proton antiport (periplasm), encoded by k141_268_30.
- ATP [cytosol] + H2O [cytosol] + Manganese [periplasm] => ADP [cytosol] + H+ [cytosol] + Manganese [cytosol] + Phosphate [cytosol]. Manganese Mn2 transport via ABC system periplasm (EC 3.6.3.35), encoded by k141_393_113 or k141_393_193 or (k141_393_113 and k141_393_193).
- ATP [cytosol] + H2O [cytosol] + Nickel [cytosol] => ADP [cytosol] + H+ [cytosol] + Nickel [periplasm] + Phosphate [cytosol]. Nickle (Ni+2) ABC transporter (periplasm) (EC 3.6.3.24), encoded by k141_128_28.
- ATP [cytosol] + H2O [cytosol] + Nickel [periplasm] => ADP [cytosol] + H+ [cytosol] + Nickel [cytosol] + Phosphate [cytosol]. Nickel transport via ABC system (uptake, periplasm) (EC 3.6.3.24), encoded by k141_303_2 or k141_349_178 or (k141_303_200 and k141_303_295).
- H+ [periplasm] + Nickel [cytosol] => H+ [cytosol] + Nickel [periplasm]. Nickle (Ni+2) transport out via proton antiport (periplasm), encoded by k141_268_30.
- ATP [cytosol] + H2O [cytosol] + Zinc [cytosol] => ADP [cytosol] + H+ [cytosol] + Phosphate [cytosol] + Zinc [periplasm]. Zinc (Zn+2) ABC transporter, efflux (periplasm) (EC 3.6.3.5), encoded by k141_128_28.
- ATP [cytosol] + H2O [cytosol] + Zinc [periplasm] => ADP [cytosol] + H+ [cytosol] + Phosphate [cytosol] + Zinc [cytosol]. Zinc (Zn+2) transport via ABC system (periplasm) (EC 3.6.3.5), encoded by k141_393_193 or (k141_393_113 and k141_393_193).
- H+ [periplasm] + Zinc [cytosol] => H+ [cytosol] + Zinc [periplasm]. Zinc (Zn+2) transport out via proton antiport (periplasm), encoded by k141_268_30.

Genes: k141_378_13, k141_128_28, k141_268_30, k141_118_33, k141_118_74, k141_303_200, k141_303_295, k141_268_249, k141_268_59, k141_368_243, k141_368_244, k141_257_10, k141_326_36, k141_303_215, k141_393_113, k141_303_135, k141_268_141, k141_303_118, k141_293_46, k141_268_142, k141_170_1, k141_89_110, k141_368_30, k141_368_31, k141_368_29, k141_368_27, k141_102_58, k141_151_13, k141_110_44, k141_110_91, k141_122_25, k141_257_64, k141_276_5, k141_293_206, k141_89_91, k141_393_193, k141_268_234, k141_118_13, k141_151_69, k141_368_37, k141_37_10, k141_303_2, k141_349_178, k141_393_105, k141_293_23, k141_293_24, k141_293_25, k141_257_137, k141_37_68, k141_393_293, k141_37_4, k141_37_67

Subsystem: Inorganic Ion Transport and Metabolism